KBase model GCF_000236705.1: Cofactor and Prosthetic Group Biosynthesis
Organism: Owenweeksia hongkongensis DSM 17368
4 reactions and 3 genes.
The model file names no subsystems; reactions are grouped by the subsystem or pathway that their identifiers have in BiGG, VMH, KEGG or MetaCyc, so a group may be only a fragment of its pathway.

reaction | equation | compartment | EC | gene rule | PMID
rxn08180_c0: Biotin synthase | S-Adenosyl-L-methionine + S + Dethiobiotin → L-Methionine + H+ + BIOT + 5'-Deoxyadenosine | cytosol | 2.8.1.6 | OWEHO_RS06735 | -
rxn09310_c0: thiazole phosphate synthesis | ATP + L-Tyrosine + L-Cysteine + 1-deoxy-D-xylulose5-phosphate → H2O + CO2 + PPi + AMP + L-Alanine + 2 H+ + 4-Methyl-5--2-phosphoethyl-thiazole + 4-Hydroxy-benzylalcohol | cytosol | - | OWEHO_RS05935 and OWEHO_RS05930 | -
rxn08131_c0: 4-amino-2-methyl-5-phosphomethylpyrimidine synthetase | H2O + NAD + AIR → NADH + 2 Formate + 4 H+ + 4-Amino-5-phosphomethyl-2-methylpyrimidine | cytosol | - | - | -
rxn10094_c0: S-adenosylmethione:2-demethylmenaquinone methyltransferase | S-Adenosyl-L-methionine + 2-Demethylmenaquinone 8 → S-Adenosyl-homocysteine + H+ + Menaquinone 8 | cytosol | - | - | -